gimme_rna_output (diCenzo-GC/Tn-Core): beta-Alanine metabolism
Organism: an organism or community that the file does not name
3 reactions and 4 genes.
The model file names no subsystems; reactions are grouped by the subsystem or pathway that their identifiers have in BiGG, VMH, KEGG or MetaCyc, so a group may be only a fragment of its pathway.

1. L-Alanine:3-oxopropanoate aminotransferase (rxn00656_c0), EC 2.6.1.18
   L-Alanine + 3-Oxopropanoate <-> Pyruvate + beta-Alanine  (cytosol)
   Genes: smc04388 or smc01534
   Note: PROTEIN_ASSOCIATION:(smc04388 or smc01534);KEGG_RID:R00907;PROTEIN_CLASS:2.6.1.18

2. Pantoate beta alanine ligase AMP forming (rxn01791_c0), EC 6.3.2.1
   ATP + beta-Alanine + Pantoate -> PPi + AMP + PAN  (cytosol)
   Genes: smc01880
   Note: PROTEIN_ASSOCIATION:panC;KEGG_RID:R02473;PROTEIN_CLASS:6.3.2.1

3. 3-Oxopropanoate:NAD+ oxidoreductase (decarboxylating, (rxn00501_c0), EC 1.2.1.18, 1.2.1.27
   CoA + NAD + 3-Oxopropanoate <-> CO2 + Acetyl-CoA + NADH  (cytosol)
   Genes: smc00781
   Note: PROTEIN_ASSOCIATION:iolA;KEGG_RID:R00705;PROTEIN_CLASS:1.2.1.18

Genes: smc04388, smc01534, smc01880, smc00781